Cardiolipin Biosynthesis CL(i-15:0/18:2(9Z,11Z)/20:0/i-20:0) (SMP0324302, PW329990)

Organism: Mus musculus
Category: Metabolite Pathway / Metabolic
Propagated by homology from PW244145

Description:
Cardiolipin (CL) is an important component of the inner mitochondrial membrane where it constitutes about 20% of the total lipid composition. It is essential for the optimal function of numerous enzymes that are involved in mitochondrial energy metabolism (Wikipedia). Cardiolipin biosynthesis occurs mainly in the mitochondria, but there also exists an alternative synthesis route for CDP-diacylglycerol that takes place in the endoplasmic reticulum. This second route may supplement this pathway. All membrane-localized enzymes are coloured dark green in the image. First, dihydroxyacetone phosphate (or glycerone phosphate) from glycolysis is used by the cytosolic enzyme glycerol-3-phosphate dehydrogenase [NAD(+)] to synthesize sn-glycerol 3-phosphate. Second, the mitochondrial outer membrane enzyme glycerol-3-phosphate acyltransferase esterifies an acyl-group to the sn-1 position of sn-glycerol 3-phosphate to form 1-acyl-sn-glycerol 3-phosphate (lysophosphatidic acid or LPA). Third, the enzyme 1-acyl-sn-glycerol-3-phosphate acyltransferase converts LPA into phosphatidic acid (PA or 1,2-diacyl-sn-glycerol 3-phosphate) by esterifying an acyl-group to the sn-2 position of the glycerol backbone. PA is then transferred to the inner mitochondrial membrane to continue cardiolipin synthesis. Fourth, magnesium-dependent phosphatidate cytidylyltransferase catalyzes the conversion of PA into CDP-diacylglycerol. Fifth, CDP-diacylglycerol--glycerol-3-phosphate 3-phosphatidyltransferase synthesizes phosphatidylglycerophosphate (PGP). Sixth, phosphatidylglycerophosphatase and protein-tyrosine phosphatase dephosphorylates PGP to form phosphatidylglycerol (PG). Last, cardiolipin synthase catalyzes the synthesis of cardiolipin by transferring a phosphatidyl group from a second CDP-diacylglycerol to PG. It requires a divalent metal cation cofactor.

Proteins:
Glycerol-3-phosphate dehydrogenase [NAD(+)], cytoplasmic (Gpd1, P13707); Glycerol-3-phosphate dehydrogenase [NAD(+)], cytoplasmic (Gpd1, Q5DTS5); 1-Acyl-sn-glycerol-3-phosphate acyltransferase epsilon (Agpat5, Q9D1E8); 1-acyl-sn-glycerol-3-phosphate acyltransferase epsilon (Agpat5, Q8CGN6); Phosphatidate cytidylyltransferase 2 (Cds2, Q99L43); Phosphatidate cytidylyltransferase 2 (Cds2, Q6NSU1); CDP-diacylglycerol--glycerol-3-phosphate 3-phosphatidyltransferase, mitochondrial (Pgs1, Q8BHF7); CDP-diacylglycerol--glycerol-3-phosphate 3-phosphatidyltransferase, mitochondrial (Pgs1, Q8R4R7); Phosphatidylglycerophosphatase and protein-tyrosine phosphatase 1 (Ptpmt1, Q66GT5); Phosphatidylglycerophosphatase and protein-tyrosine phosphatase 1 (Ptpmt1, Q9D622); Glycerol-3-phosphate acyltransferase; Cardiolipin synthase

Genes in the diagram:
Gpam, Crls1

Metabolites:
(9Z,11Z)-Octadecadienoyl-CoA; CDP-DG(i-15:0/18:2(9Z,11Z)); Coenzyme A; Cytidine monophosphate; Cytidine triphosphate; Dihydroxyacetone phosphate; Glycerol 3-phosphate; Hydrogen Ion; Isopentadecanoyl-CoA; LysoPA(i-15:0/0:0); NAD; NADH; PG(16:0/16:0); Phosphate; Pyrophosphate; Water

Reactions among these elements:
1. Dihydroxyacetone phosphate + NADH => Glycerol 3-phosphate + NAD; enzyme: Glycerol-3-phosphate dehydrogenase [NAD(+)], cytoplasmic (Gpd1)
2. Isopentadecanoyl-CoA + Glycerol 3-phosphate => Coenzyme A + LysoPA(i-15:0/0:0); enzyme: Glycerol-3-phosphate acyltransferase

References:
PMID 3027100, PMID 3755721, PMID 3015943, PMID 1721057, PMID 16682971, PMID 16141072